1496.5986.PATRIC.KEGGprot.bhi (csbl/cdifficile_diet_interactions): Streptomycin biosynthesis
Organism: an organism or community that the file does not name
6 reactions and 17 genes.
The model file names no subsystems; reactions are grouped by the subsystem or pathway that their identifiers have in BiGG, VMH, KEGG or MetaCyc, so a group may be only a fragment of its pathway.
The model names genes by KEGG entries, such as str:Sterm_4008. These are probably homologs, not this organism's own genes.

reaction | equation | compartment | EC | gene rule | PMID
rxn00879_c: myo-Inositol:NAD+ 2-oxidoreductase | L-Inositol + NAD <-> 2-Inosose + NADH + H+ | cytosol | 1.1.1.18 | str:Sterm_4008 or phy:AJ81_08215 | -
rxn34232_c: Hexokinase | D-Glucose + ATP <-> ADP + H+ + D-glucose-6-phosphate | cytosol | 2.7.1.1, 2.7.1.2 | aqt:FN924_15425 or vil:CFK37_10350 or myl:C3E77_01360 or masw:AM586_23275 or mfla:GO485_10425 or cdf:CD630_24590 or plw:D5F53_09795 or pnr:AT302_01195 or upv:EJN92_03410 or bce:BC0441 | -
rxn33715_c: Dttp:Alpha-D-Glucose-1-Phosphate Thymidylyltransferase | Glucose-1-phosphate + TTP <-> PPi + dTDPglucose | cytosol | 2.7.7.24 | cdc:CD196_0237 | -
rxn33182_c: Dtdp-Glucose 4,6-Dehydratase | dTDPglucose -> dTDP-4-oxo-6-deoxy-D-glucose + H2O | cytosol | 4.2.1.46 | cdc:CD196_0239 or fus:HMPREF0409_01004 | -
rxn02000_c: dTDP-4-dehydro-6-deoxy-D-glucose 3,5-epimerase | dTDP-4-oxo-6-deoxy-D-glucose <-> dTDP-4-oxo-L-rhamnose | cytosol | 5.1.3.13 | cdc:CD196_0238 | -
rxn32259_c: Dtdp-4-Dehydrorhamnose Reductase | NADPH + H+ + dTDP-4-oxo-L-rhamnose <-> dTDP-rhamnose + NADP | cytosol | 1.1.1.133 | cdc:CD196_0236 | -

Genes: str:Sterm_4008, phy:AJ81_08215, aqt:FN924_15425, vil:CFK37_10350, myl:C3E77_01360, masw:AM586_23275, mfla:GO485_10425, cdf:CD630_24590, plw:D5F53_09795, pnr:AT302_01195, upv:EJN92_03410, bce:BC0441, cdc:CD196_0239, fus:HMPREF0409_01004, cdc:CD196_0237, cdc:CD196_0238, cdc:CD196_0236